v4.1.2 (Halion1/dFBA-Y.lipo): Folate biosynthesis
Organism: Yarrowia lipolytica
12 reactions and 8 genes.

reaction | equation | compartment | EC | gene rule | PMID
y000066: 4-amino-4-deoxychorismate synthase | chorismate + L-glutamine → 4-amino-4-deoxychorismate + L-glutamate | cytoplasm | 2.6.1.85 | YALI0A05379g | -
y000346: dihydrofolate synthase | 7,8-dihydropteroate + ATP + L-glutamate → ADP + dihydrofolic acid + H+ + phosphate | cytoplasm | 6.3.2.12 | YALI0A10032g | 11731153
y000344: dihydrofolate reductase | dihydrofolic acid + H+ + NADPH → NADP(+) + THF | cytoplasm | 1.5.1.3 | YALI0C12771g | -
y001031: tetrahydrofolate:L-glutamate gamma-ligase (ADP-forming) | ATP + L-glutamate + THF ⇌ 5,6,7,8-tetrahydrofolyl-L-glutamic acid + ADP + H+ + phosphate | cytoplasm | 6.3.2.17 | YALI0A10032g or YALI0E24497g | 10799479, 21190580
y000345: dihydrofolate reductase | dihydrofolic acid + H+ + NADPH → NADP(+) + THF | mitochondrion | 1.5.1.3 | YALI0C12771g | -
y000347: dihydroneopterin aldolase | 7,8-dihydroneopterin → 2-amino-6-(hydroxymethyl)-7,8-dihydropteridin-4-ol + glycolaldehyde | mitochondrion | 2.5.1.15, 2.7.6.3, 4.1.2.25 | YALI0A02541g | -
y000017: 2-amino-4-hydroxy-6-hydroxymethyldihydropteridine diphosphokinase | 2-amino-6-(hydroxymethyl)-7,8-dihydropteridin-4-ol + ATP → (2-amino-4-hydroxy-7,8-dihydropteridin-6-yl)methyl trihydrogen diphosphate + AMP + H+ | mitochondrion | 2.5.1.15, 2.7.6.3, 4.1.2.25 | YALI0A02541g | -
y000351: dihydropteroate synthase | (2-amino-4-hydroxy-7,8-dihydropteridin-6-yl)methyl trihydrogen diphosphate + 4-aminobenzoate → 7,8-dihydropteroate + diphosphate | mitochondrion | 2.5.1.15, 2.7.6.3, 4.1.2.25 | YALI0A02541g | -
y000350: dihydropteroate synthase | 2-amino-6-(hydroxymethyl)-7,8-dihydropteridin-4-ol + 4-aminobenzoate → 7,8-dihydropteroate + H2O | mitochondrion | 2.5.1.15, 2.7.6.3, 4.1.2.25 | YALI0A02541g | -
y000524: GTP cyclohydrolase I | GTP + H2O → 7,8-dihydroneopterin 3'-triphosphate + formate + H+ | cytoplasm | 3.5.4.16 | YALI0A10310g | -
y000188: alkaline phosphatase (dihydroneopterin) | 7,8-dihydroneopterin 3'-triphosphate + 3 H2O → 7,8-dihydroneopterin + 2 H+ + 3 phosphate | cytoplasm | 3.1.3.1, 3.1.3.54, 3.1.7.6 | YALI0F16709g | -
y000525: GTP cyclohydrolase II | GTP + 3 H2O → 2,5-diamino-4-hydroxy-6-(5-phosphoribosylamino)pyrimidine + diphosphate + formate + 2 H+ | cytoplasm | 3.5.4.25 | YALI0E02288g | -